Biosynthesis of nucleotide sugars - Streptomyces collinus
KEGG pathway sci01250
Organism: Streptomyces collinus (Prokaryotes > Bacteria > Actinomycetota > Streptomyces)
Genes are placed on KEGG's reference pathway by orthology. The organism may not use every step.
Only part of this genome's gene assignments is listed here.
Class: Pathway map

[UDP-MurNAc biosynthesis, Fru-6P => UDP-MurNAc (module M00995, complete in this genome)]
1) D-Fructose 6-phosphate => D-Glucosamine 6-phosphate. L-Glutamine + D-Fructose 6-phosphate <=> L-Glutamate + D-Glucosamine 6-phosphate (R00768, EC 2.6.1.16). Catalysed by glutamine---fructose-6-phosphate transaminase (isomerizing): B446_14715, B446_22230.
2) D-Glucosamine 6-phosphate => alpha-D-Glucosamine 1-phosphate. alpha-D-Glucosamine 1-phosphate <=> D-Glucosamine 6-phosphate (R02060, EC 5.4.2.10). Catalysed by phosphoglucosamine mutase: glmM (B446_22220).
3) alpha-D-Glucosamine 1-phosphate => N-Acetyl-alpha-D-glucosamine 1-phosphate. Acetyl-CoA + alpha-D-Glucosamine 1-phosphate <=> CoA + N-Acetyl-alpha-D-glucosamine 1-phosphate (R05332, EC 2.3.1.157). Catalysed by bifunctional UDP-N-acetylglucosamine pyrophosphorylase / glucosamine-1-phosphate N-acetyltransferase: glmU (B446_16200).
4) N-Acetyl-alpha-D-glucosamine 1-phosphate => UDP-N-acetyl-alpha-D-glucosamine. UTP + N-Acetyl-alpha-D-glucosamine 1-phosphate <=> Diphosphate + UDP-N-acetyl-alpha-D-glucosamine (R00416, EC 2.7.7.23). Catalysed by bifunctional UDP-N-acetylglucosamine pyrophosphorylase / glucosamine-1-phosphate N-acetyltransferase: glmU.
5) UDP-N-acetyl-alpha-D-glucosamine => UDP-N-acetyl-3-(1-carboxyvinyl)-D-glucosamine. Phosphoenolpyruvate + UDP-N-acetyl-alpha-D-glucosamine <=> UDP-N-acetyl-3-(1-carboxyvinyl)-D-glucosamine + Orthophosphate (R00660, EC 2.5.1.7). Catalysed by UDP-N-acetylglucosamine 1-carboxyvinyltransferase: B446_15380, B446_28160.
6) UDP-N-acetyl-3-(1-carboxyvinyl)-D-glucosamine => UDP-N-acetylmuramate. UDP-N-acetylmuramate + NAD+ <=> UDP-N-acetyl-3-(1-carboxyvinyl)-D-glucosamine + NADH + H+ (R03191, EC 1.3.1.98). Catalysed by UDP-N-acetylmuramate dehydrogenase: murB (B446_21930). Alternatively: UDP-N-acetylmuramate + NADP+ <=> UDP-N-acetyl-3-(1-carboxyvinyl)-D-glucosamine + NADPH + H+ (R03192, EC 1.3.1.98). Catalysed by UDP-N-acetylmuramate dehydrogenase: murB.

[UDP-Glc biosynthesis, Glc => UDP-Glc (module M00549, complete in this genome)]
1) alpha-D-Glucose => alpha-D-Glucose 6-phosphate. ATP + alpha-D-Glucose <=> ADP + alpha-D-Glucose 6-phosphate (R01786, EC 2.7.1.2). Catalysed by glucokinase: B446_05540, B446_11150, B446_17525, B446_29355. Alternatively: Polyphosphate + alpha-D-Glucose <=> Polyphosphate + alpha-D-Glucose 6-phosphate (R02189, EC 2.7.1.63). Catalysed by polyphosphate glucokinase: B446_23660.
2) alpha-D-Glucose 6-phosphate => D-Glucose 1-phosphate. D-Glucose 1-phosphate <=> alpha-D-Glucose 6-phosphate (R00959, EC 5.4.2.2). Catalysed by phosphoglucomutase: B446_03740.
3) D-Glucose 1-phosphate => UDP-glucose. UTP + D-Glucose 1-phosphate <=> Diphosphate + UDP-glucose (R00289, EC 2.7.7.9). Catalysed by UTP--glucose-1-phosphate uridylyltransferase: B446_06825, B446_16500.

[GDP-Man biosynthesis, Fru-6P => GDP-Man (module M01000, complete in this genome)]
1) D-Fructose 6-phosphate <=> D-Mannose 6-phosphate. D-Mannose 6-phosphate <=> D-Fructose 6-phosphate (R00772, EC 5.3.1.8). Catalysed by mannose-6-phosphate isomerase: B446_15710.
2) D-Mannose 6-phosphate <=> D-Mannose 1-phosphate (R01818, EC 5.4.2.8). Catalysed by phosphomannomutase: manB (B446_15725), B446_23060; mannose-1-phosphate guanylyltransferase / phosphomannomutase: B446_07150.
3) D-Mannose 1-phosphate => GDP-mannose. GTP + D-Mannose 1-phosphate <=> Diphosphate + GDP-mannose (R00885, EC 2.7.7.13). Catalysed by mannose-1-phosphate guanylyltransferase: B446_15780; mannose-1-phosphate guanylyltransferase / phosphomannomutase: B446_07150.

[UDP-Gal biosynthesis, Gal => UDP-Gal (module M00554, complete in this genome)]
1) alpha-D-Galactose => alpha-D-Galactose 1-phosphate. ATP + alpha-D-Galactose <=> ADP + alpha-D-Galactose 1-phosphate (R01092, EC 2.7.1.6). Catalysed by galactokinase: B446_16270.
2) alpha-D-Galactose 1-phosphate => UDP-alpha-D-galactose. UDP-glucose + alpha-D-Galactose 1-phosphate <=> D-Glucose 1-phosphate + UDP-alpha-D-galactose (R00955, EC 2.7.7.12). Catalysed by UDPglucose--hexose-1-phosphate uridylyltransferase: B446_16280.

[ADP-LDmanHep biosynthesis, sedoheptulose-7P => ADP-LDmanHep (module M00064, partly present)]
1) Sedoheptulose 7-phosphate <=> D-glycero-beta-D-manno-Heptose 7-phosphate (R05645, EC 5.3.1.28). Catalysed by D-sedoheptulose 7-phosphate isomerase: B446_04865.
2) D-glycero-beta-D-manno-Heptose 7-phosphate => D-glycero-beta-D-manno-Heptose 1,7-bisphosphate. ATP + D-glycero-beta-D-manno-Heptose 7-phosphate <=> ADP + D-glycero-beta-D-manno-Heptose 1,7-bisphosphate (R05646, EC 2.7.1.167). Catalysed by D-beta-D-heptose 7-phosphate kinase / D-beta-D-heptose 1-phosphate adenosyltransferase: B446_04860.
3) D-glycero-beta-D-manno-Heptose 1,7-bisphosphate => D-glycero-beta-D-manno-Heptose 1-phosphate. D-glycero-beta-D-manno-Heptose 1,7-bisphosphate + H2O <=> D-glycero-beta-D-manno-Heptose 1-phosphate + Orthophosphate (R05647, EC 3.1.3.82). Catalysed by D-glycero-D-manno-heptose 1,7-bisphosphate phosphatase: B446_04885.
4) D-glycero-beta-D-manno-Heptose 1-phosphate => ADP-D-glycero-beta-D-manno-heptose. ATP + D-glycero-beta-D-manno-Heptose 1-phosphate <=> Diphosphate + ADP-D-glycero-beta-D-manno-heptose (R05644, EC 2.7.7.70). Catalysed by D-beta-D-heptose 7-phosphate kinase / D-beta-D-heptose 1-phosphate adenosyltransferase: B446_04860.
5) ADP-D-glycero-beta-D-manno-heptose => ADP-L-glycero-beta-D-manno-heptose. Reaction R05176.

[dTDP-D-forosamine biosynthesis (module M00802, partly present)]
1) dTDP-4-oxo-6-deoxy-D-glucose => dTDP-3,4-dioxo-2,6-dideoxy-D-glucose. dTDP-4-oxo-6-deoxy-D-glucose <=> dTDP-3,4-dioxo-2,6-dideoxy-D-glucose + H2O (R05518, EC 4.2.1.159). Catalysed by dTDP-4-dehydro-6-deoxy-alpha-D-glucopyranose 2,3-dehydratase: B446_13490.
2) dTDP-3,4-dioxo-2,6-dideoxy-D-glucose => dTDP-4-oxo-2,6-dideoxy-D-glucose. dTDP-3,4-dioxo-2,6-dideoxy-D-glucose + NADPH + H+ <=> dTDP-4-oxo-2,6-dideoxy-D-glucose + NADP+ (R05526, EC 1.1.1.384). Catalysed by dTDP-3,4-didehydro-2,6-dideoxy-alpha-D-glucose 3-reductase: B446_13495.
3) dTDP-4-oxo-2,6-dideoxy-D-glucose => dTDP-4-oxo-2,3,6-trideoxy-D-glucose. dTDP-4-oxo-2,6-dideoxy-D-glucose + Reduced ferredoxin + H+ <=> dTDP-4-oxo-2,3,6-trideoxy-D-glucose + H2O + Oxidized ferredoxin (R08930, EC 4.2.1.164). Catalysed by dTDP-4-dehydro-2,6-dideoxy-D-glucose 3-dehydratase: B446_13485.
4) dTDP-4-oxo-2,3,6-trideoxy-D-glucose => dTDP-4-amino-2,3,4,6-tetradeoxy-D-glucose. Reaction R08931.
5) dTDP-4-amino-2,3,4,6-tetradeoxy-D-glucose => dTDP-D-forosamine. Reaction R08932.

[dTDP-L-Rha biosynthesis, Glc-1P => dTDP-L-Rha (module M00793, partly present)]
1) D-Glucose 1-phosphate => dTDP-glucose. dTTP + D-Glucose 1-phosphate <=> Diphosphate + dTDP-glucose (R02328, EC 2.7.7.24). Catalysed by glucose-1-phosphate thymidylyltransferase: B446_13460.
2) dTDP-glucose => dTDP-4-oxo-6-deoxy-D-glucose. dTDP-glucose <=> dTDP-4-oxo-6-deoxy-D-glucose + H2O (R06513, EC 4.2.1.46). Catalysed by dTDP-glucose 4,6-dehydratase: B446_04900, B446_13465.
3) dTDP-4-oxo-6-deoxy-D-glucose <=> dTDP-4-dehydro-beta-L-rhamnose (R06514, EC 5.1.3.13). Catalysed by dTDP-4-dehydrorhamnose 3,5-epimerase: B446_32750.
4) dTDP-4-dehydro-beta-L-rhamnose => dTDP-L-rhamnose. Reaction R02777.

[GDP-DDmanHep biosynthesis, sedoheptulose-7P => GDP-DDmanHep (module M01028, partly present)]
1) Sedoheptulose 7-phosphate <=> D-glycero-alpha-D-manno-Heptose 7-phosphate (R09769, EC 5.3.1.28). Catalysed by D-sedoheptulose 7-phosphate isomerase: B446_04865.
2) D-glycero-alpha-D-manno-Heptose 7-phosphate => D-glycero-alpha-D-manno-Heptose 1,7-bisphosphate. Reaction R09770.
3) D-glycero-alpha-D-manno-Heptose 1,7-bisphosphate => D-glycero-alpha-D-manno-Heptose 1-phosphate. D-glycero-alpha-D-manno-Heptose 1,7-bisphosphate + H2O <=> D-glycero-alpha-D-manno-Heptose 1-phosphate + Orthophosphate (R09771, EC 3.1.3.83). Catalysed by D-glycero-D-manno-heptose 1,7-bisphosphate phosphatase: B446_04885.
4) D-glycero-alpha-D-manno-Heptose 1-phosphate => GDP-D-glycero-alpha-D-manno-heptose. Reaction R09772.

[Further reactions]
N-Acetyl-D-mannosamine 6-phosphate => N-Acetylneuraminate 9-phosphate. N-Acetylneuraminate 9-phosphate + Orthophosphate <=> N-Acetyl-D-mannosamine 6-phosphate + Phosphoenolpyruvate + H2O (R04435, EC 2.5.1.56). Catalysed by N-acetylneuraminate synthase: B446_22900.
dTDP-3-methyl-4-oxo-2,6-dideoxy-D-glucose <=> dTDP-3-methyl-4-oxo-2,6-dideoxy-L-allose (R08934, EC 5.1.3.-). Catalysed by NDP-hexose 5-epimerase: B446_13475.
UDP-N-acetyl-alpha-D-glucosamine => UDP-N-acetyl-2-amino-2-deoxy-D-glucuronate. UDP-N-acetyl-alpha-D-glucosamine + 2 NAD+ + H2O <=> UDP-N-acetyl-2-amino-2-deoxy-D-glucuronate + 2 NADH + 2 H+ (R00421, EC 1.1.1.136). Catalysed by UDP-N-acetyl-D-glucosamine dehydrogenase: B446_22395.
UDP-N-acetyl-2-amino-2-deoxy-D-glucuronate => UDP-2-acetamido-2-deoxy-alpha-D-ribo-hex-3-uluronate. UDP-N-acetyl-2-amino-2-deoxy-D-glucuronate + NAD+ <=> UDP-2-acetamido-2-deoxy-alpha-D-ribo-hex-3-uluronate + NADH + H+ (R10140, EC 1.1.1.335). Catalysed by UDP-N-acetyl-2-amino-2-deoxyglucuronate dehydrogenase: B446_01935, B446_33355.
GDP-4-dehydro-6-deoxy-D-mannose => GDP-4-amino-4,6-dideoxy-alpha-D-mannose. GDP-4-amino-4,6-dideoxy-alpha-D-mannose + 2-Oxoglutarate <=> GDP-4-dehydro-6-deoxy-D-mannose + L-Glutamate (R10460, EC 2.6.1.102). Catalysed by perosamine synthetase: B446_19855.
1,6-Anhydro-N-acetyl-beta-muramate => N-Acetylmuramic acid 6-phosphate. ATP + 1,6-Anhydro-N-acetyl-beta-muramate + H2O <=> ADP + N-Acetylmuramic acid 6-phosphate (R12755, EC 2.7.1.170). Catalysed by anhydro-N-acetylmuramic acid kinase: anmK (B446_30560).
N-Acetyl-D-mannosamine => N-Acetylneuraminate. N-Acetylneuraminate + Orthophosphate <=> N-Acetyl-D-mannosamine + Phosphoenolpyruvate + H2O (R01804, EC 2.5.1.56). Catalysed by N-acetylneuraminate synthase: B446_22900.
UDP-glucose => UDP-glucuronate. UDP-glucose + H2O + 2 NAD+ <=> UDP-glucuronate + 2 NADH + 2 H+ (R00286, EC 1.1.1.22). Catalysed by UDPglucose 6-dehydrogenase: B446_15845.
UDP-glucose <=> UDP-alpha-D-galactose (R00291, EC 5.1.3.2). Catalysed by UDP-glucose 4-epimerase: B446_15545, B446_16275, B446_21005, B446_30790.
D-Glucose 1-phosphate => ADP-glucose. ATP + D-Glucose 1-phosphate <=> Diphosphate + ADP-glucose (R00948, EC 2.7.7.27). Catalysed by glucose-1-phosphate adenylyltransferase: glgC (B446_31760).
GDP-mannose <=> GDP-L-galactose (R00889, EC 5.1.3.18). Catalysed by GDP-D-mannose 3', 5'-epimerase: B446_06205.
GDP-mannose <=> GDP-L-gulose (R07672, EC 5.1.3.18). Catalysed by GDP-D-mannose 3', 5'-epimerase: B446_06205.
dTDP-6-deoxy-beta-L-talose <=> dTDP-L-rhamnose (R10279, EC 5.1.3.25). Catalysed by dTDP-L-rhamnose 4-epimerase: B446_19745.
alpha-D-Glucose 6-phosphate <=> D-Fructose 6-phosphate (R13199, EC 5.3.1.9). Catalysed by glucose-6-phosphate isomerase: pgi1 (B446_10110), pgi2 (B446_30415).
D-Fructose => D-Fructose 6-phosphate. ATP + D-Fructose <=> ADP + D-Fructose 6-phosphate (R00760, EC 2.7.1.4). Catalysed by fructokinase: B446_10180.

[Modules complete in this genome]
UDP-Glc biosynthesis, Glc => UDP-Glc (M00549)
UDP-Gal biosynthesis, Gal => UDP-Gal (M00554)
UDP-GlcNAc biosynthesis, prokaryotes, Fru-6P => UDP-GlcNAc (M00909)
UDP-MurNAc biosynthesis, Fru-6P => UDP-MurNAc (M00995)
GDP-Man biosynthesis, Fru-6P => GDP-Man (M01000)
